One subsystem of CC (cumbof/muODE), a genome-scale metabolic model of an organism or community that the file does not name: 8 reactions and 7 genes.

reaction | equation | compartment | EC | gene rule | PMID
ATP:L-aspartate 4-phosphotransferase | ATP + L-Aspartate <=> ADP + 4-Phospho-L-aspartate | cytosol | 2.7.2.4 | CP102277_1_1534 or CP102277_1_2158 | -
L-Aspartate-4-semialdehyde:NADP+ oxidoreductase (phosphorylating) | Phosphate + NADP + L-Aspartate4-semialdehyde <=> H+ + NADPH + 4-Phospho-L-aspartate | cytosol | 1.2.1.11 | CP102277_1_1304 | -
L-Aspartate-4-semialdehyde hydro-lyase (adding pyruvate and cyclizing) | Pyruvate + L-Aspartate4-semialdehyde => H2O + H+ + (2S,4S)-4-Hydroxy-2,3,4,5-tetrahydrodipicolinate | cytosol | 4.3.3.7 | CP102277_1_2167 | -
2,3,4,5-Tetrahydrodipicolinate:NAD+ oxidoreductase | H+ + NADH + (2S,4S)-4-Hydroxy-2,3,4,5-tetrahydrodipicolinate => H2O + NAD + tetrahydrodipicolinate | cytosol | 1.17.1.8 | CP102277_1_2166 | -
2,3,4,5-Tetrahydrodipicolinate:NADP+ oxidoreductase | H+ + NADPH + (2S,4S)-4-Hydroxy-2,3,4,5-tetrahydrodipicolinate => H2O + NADP + tetrahydrodipicolinate | cytosol | 1.17.1.8 | CP102277_1_2166 | -
N6-Acetyl-LL-2,6-diaminoheptanedioate amidohydrolase | H2O + N-acetyl-LL-2,6-diaminopimelate => Acetate + LL-2,6-Diaminopimelate | cytosol | 3.5.1.47 | CP102277_1_2662 | -
LL-2,6-Diaminoheptanedioate 2-epimerase | LL-2,6-Diaminopimelate <=> meso-2,6-Diaminopimelate | cytosol | 5.1.1.7 | CP102277_1_2316 | -
meso-2,6-diaminoheptanedioate carboxy-lyase (L-lysine-forming) | H+ + meso-2,6-Diaminopimelate => CO2 + L-Lysine | cytosol | 4.1.1.20 | - | -

Subsystem: L-lysine biosynthesis II